One subsystem of Path2Models BMID000000141581, a genome-scale metabolic model of Methanothermobacter thermautotrophicus (strain ATCC 29096 / DSM 1053 / JCM 10044 / NBRC 100330 / Delta H): 3 reactions and 4 genes.
The model assigns no subsystems; reactions are grouped by the KEGG pathway of their KEGG reaction, so a group may be only a fragment of its pathway. Arrows are two-way because the pipeline did not curate directions.

1. alpha-D-Glucose 1-phosphate 1,6-phosphomutase, EC 5.4.2.10, 5.4.2.2, 5.4.2.5, 5.4.2.6, 5.4.2.8
   alpha-D-glucose 6-phosphate(2-) <-> alpha-D-glucose 1-phosphate(2-)  (intracellular)
   Genes: glmM [MTH1584]

2. UTP:alpha-D-glucose-1-phosphate uridylyltransferase, EC 2.7.7.9
   H(+) + diphosphate(3-) + UDP-D-glucose(2-) <-> H(+) + UTP (3-) + alpha-D-glucose 1-phosphate(2-)  (intracellular)
   Genes: galU [MTH634]

3. UDP-glucose 4-epimerase, EC 5.1.3.2
   UDP-D-glucose(2-) <-> UDP-alpha-D-galactose  (intracellular)
   Genes: MTH_RS01750 [MTH380] or galE [MTH631]

Genes: glmM, galU, MTH_RS01750, galE

Subsystem: Galactose metabolism